One subsystem of AGORA2 Enterococcus durans ATCC 6056, a genome-scale metabolic model of Enterococcus durans ATCC 6056, version 2.01: 4 reactions and 2 genes.

1. Chloramphenicol Microbiota nitroreduction
   Chloramphenicol + H+ + NADPH ⇌ H2O + NADP+ + Nitrosochloramphenicol  (cytosol)
   Genes: 1140001.4.1717.peg

2. Clonazepam Microbiota nitroreduction
   Clonazepam + 3 H+ + 3 NADPH ⇌ 7-Aminoclonazepam + 2 H2O + 3 NADP+  (cytosol)
   Genes: 1140001.4.1717.peg

3. Cytidine Deaminase (Gemcitabine)
   Gemcitabine + H2O + H+ → 2,2-Difluorodeoxyuridine + Ammonium  (cytosol)
   Genes: 1140001.4.75.peg

4. Nitrazepam Microbiota nitroreduction
   3 H+ + 3 NADPH + Nitrazepam, Benzalin, Neozepam ⇌ 7-Amino Nitrozepam + 2 H2O + 3 NADP+  (cytosol)
   Genes: 1140001.4.1717.peg

Genes: 1140001.4.1717.peg, 1140001.4.75.peg

Subsystem: Drug metabolism